A KEGG organism pathway
Organism: Alteromonas sp. 76-1 (Prokaryotes > Bacteria > other Gammaproteobacteria > Alteromonas)
Derived from the reference map by orthology, which does not show that the pathway is active here.
Only part of this genome's gene assignments is listed here.

## Reaction sequence 1
Step 1: Oxaloacetate + Acetyl-CoA => Citrate. Citrate + CoA <=> Acetyl-CoA + H2O + Oxaloacetate (R00351, EC 2.3.3.1). Catalysed by citrate synthase: ALT761_02155.
Step 2: Citrate => Isocitrate. Citrate <=> cis-Aconitate + H2O (R01325, EC 4.2.1.3). Catalysed by aconitate hydratase 2 / 2-methylisocitrate dehydratase: ALT761_00705. Then: Isocitrate <=> cis-Aconitate + H2O (R01900, EC 4.2.1.3). Catalysed by aconitate hydratase 2 / 2-methylisocitrate dehydratase: ALT761_00705. Alternatively: Citrate <=> Isocitrate (R01324, EC 4.2.1.3). Catalysed by aconitate hydratase 2 / 2-methylisocitrate dehydratase: ALT761_00705.
Step 3: Isocitrate => 2-Oxoglutarate. Isocitrate + NADP+ <=> Oxalosuccinate + NADPH + H+ (R01899, EC 1.1.1.42). Catalysed by isocitrate dehydrogenase: ALT761_01711. Then: Oxalosuccinate <=> 2-Oxoglutarate + CO2 (R00268, EC 1.1.1.42). Catalysed by isocitrate dehydrogenase: ALT761_01711. Alternatively: Isocitrate + NADP+ <=> 2-Oxoglutarate + CO2 + NADPH + H+ (R00267, EC 1.1.1.42). Catalysed by isocitrate dehydrogenase: ALT761_01711.

## Further reactions
Pyruvate => (S)-2-Acetolactate. (S)-2-Acetolactate + CO2 <=> 2 Pyruvate (R00226, EC 2.2.1.6). Catalysed by acetolactate synthase I/II/III large subunit: ALT761_00474, ALT761_03786.
(R)-2,3-Dihydroxy-3-methylbutanoate => 3-Methyl-2-oxobutanoic acid. (R)-2,3-Dihydroxy-3-methylbutanoate <=> 3-Methyl-2-oxobutanoic acid + H2O (R04441, EC 4.2.1.9). Catalysed by dihydroxy-acid dehydratase: ALT761_04039.
2-Oxobutanoate => (S)-2-Aceto-2-hydroxybutanoate. Pyruvate + 2-Oxobutanoate <=> (S)-2-Aceto-2-hydroxybutanoate + CO2 (R08648, EC 2.2.1.6). Catalysed by acetolactate synthase I/II/III large subunit: ALT761_00474, ALT761_03786.
(R)-2,3-Dihydroxy-3-methylpentanoate => (S)-3-Methyl-2-oxopentanoic acid. (R)-2,3-Dihydroxy-3-methylpentanoate <=> (S)-3-Methyl-2-oxopentanoic acid + H2O (R05070, EC 4.2.1.9). Catalysed by dihydroxy-acid dehydratase: ALT761_04039.
N-Acetyl-L-glutamate => N-Acetyl-L-glutamate 5-phosphate. ATP + N-Acetyl-L-glutamate <=> ADP + N-Acetyl-L-glutamate 5-phosphate (R02649, EC 2.7.2.8). Catalysed by acetylglutamate kinase: ALT761_00444.
N-Acetyl-L-glutamate 5-phosphate => N-Acetyl-L-glutamate 5-semialdehyde. N-Acetyl-L-glutamate 5-semialdehyde + Orthophosphate + NADP+ <=> N-Acetyl-L-glutamate 5-phosphate + NADPH + H+ (R03443, EC 1.2.1.38). Catalysed by N-acetyl-gamma-glutamyl-phosphate reductase: ALT761_00445.
2-Oxoglutarate <=> L-Glutamate. L-Alanine + 2-Oxoglutarate <=> Pyruvate + L-Glutamate (R00258, EC 2.6.1.2). Catalysed by alanine-synthesizing transaminase: ALT761_01788.
2-Oxoglutarate => Succinyl-CoA. 2-Oxoglutarate + CoA + NAD+ <=> Succinyl-CoA + CO2 + NADH + H+ (R08549, EC 1.2.1.105). Catalysed by dihydrolipoyl dehydrogenase: ALT761_03147.
2-Oxoadipate => Glutaryl-CoA. 2-Oxoadipate + CoA + NAD+ <=> Glutaryl-CoA + CO2 + NADH + H+ (R01933, EC 1.2.1.-). Catalysed by dihydrolipoyl dehydrogenase: ALT761_03147.
Pyruvate => Acetyl-CoA. Pyruvate + CoA + NAD+ <=> Acetyl-CoA + CO2 + NADH + H+ (R00209, EC 1.2.1.104). Catalysed by dihydrolipoyl dehydrogenase: ALT761_03147; pyruvate dehydrogenase E2 component (dihydrolipoyllysine-residue acetyltransferase): ALT761_03148.
3-Methyl-2-oxobutanoic acid => 2-Methylpropanoyl-CoA. 3-Methyl-2-oxobutanoic acid + CoA + NAD+ <=> 2-Methylpropanoyl-CoA + CO2 + NADH + H+ (R01210, EC 1.2.1.25). Catalysed by dihydrolipoyl dehydrogenase: ALT761_03147.
(S)-3-Methyl-2-oxopentanoic acid => (S)-2-Methylbutanoyl-CoA. (S)-3-Methyl-2-oxopentanoic acid + CoA + NAD+ <=> (S)-2-Methylbutanoyl-CoA + CO2 + NADH + H+ (R03171, EC 1.2.1.25). Catalysed by dihydrolipoyl dehydrogenase: ALT761_03147.
4-Methyl-2-oxopentanoate => 3-Methylbutanoyl-CoA. 4-Methyl-2-oxopentanoate + CoA + NAD+ <=> 3-Methylbutanoyl-CoA + CO2 + NADH + H+ (R01651, EC 1.2.1.25). Catalysed by dihydrolipoyl dehydrogenase: ALT761_03147.

This pathway is 2-Oxocarboxylic acid metabolism - Alteromonas sp. 76-1.
KEGG pathway alte01210
Class: Pathway map

## Modules complete in this genome
Valine/isoleucine biosynthesis, pyruvate => valine / 2-oxobutanoate => isoleucine (M00019)
Citrate cycle, first carbon oxidation, oxaloacetate => 2-oxoglutarate (M00010)
Citrate cycle, second carbon oxidation, 2-oxoglutarate => oxaloacetate (M00011)
